Nitrogen metabolism in an organism or community that the file does not name
Subsystem of 12633 (SBRG/Pseudomonas_putida_GEMs), a genome-scale metabolic model of an organism or community that the file does not name. It holds 13 reactions and 18 genes.
The model file names no subsystems; reactions are grouped by the subsystem or pathway that their identifiers have in BiGG, VMH, KEGG or MetaCyc, so a group may be only a fragment of its pathway.

1. agmatine deaminase, EC 3.5.3.12
   Agmatine + H2O → N-Carbamoylputrescine + H+ + Ammonium  (cytosol)
   Genes: 12633_00289

2. N carbamoylputrescine amidohydrolase, EC 3.5.1.53
   N-Carbamoylputrescine + 2 H2O + 2 H+ → Bicarbonate + Ammonium + Putrescine  (cytosol)
   Genes: PP_5340
   MetaNetX MNXR96483

3. Cyanate lyase
   Cyanate + H+ + Bicarbonate → Carbamate + CO2  (cytosol)
   Genes: 12633_01687

4. allantoinase, EC 3.5.2.5
   Allantoin + H2O → Allantoate + H+  (cytosol)
   Genes: PP_4286
   MetaNetX MNXR95772

5. Carbamate kinase, EC 2.7.2.2
   ATP + CO2 + Ammonium ⇌ ADP + Carbamoyl phosphate + 2 H+  (cytosol)
   Genes: 12633_01021

6. carboxylic acid dissociation, EC 4.2.1.1
   CO2 + H2O ⇌ Carbonic acid  (cytosol)
   Genes: PP_0100
   MetaNetX MNXR100483

7. nitric oxide dioxygenase, EC 1.14.12.17
   NADH + 2 Nitric oxide + 2 O2 → H+ + NAD+ + 2 Nitrate  (cytosol)
   Genes: 12633_00867 or 12633_04262

8. nitrate reductase NADH, EC 1.7.1.1
   H+ + NADH + Nitrate → H2O + NAD+ + Nitrite  (cytosol)
   Genes: PP_1703 or 12633_04347
   MetaNetX MNXR101965

9. Ureidoglycolate hydrolase, EC 3.5.3.19
   H2O + 2 H+ + (-)-Ureidoglycolate → CO2 + Glyoxylate + 2 Ammonium  (cytosol)
   Genes: PP_4288

10. Tyramine:oxygen oxidoreductase(deaminating)(flavin-containing) (periplasm), EC 1.4.3.21, 1.4.3.22, 1.4.3.4
   H2O + O2 + Tyramine → 4-Hydroxyphenylacetaldehyde + Hydrogen peroxide + Ammonium  (compartment p)
   Genes: tynA [a12633_03476] and tynB [a12633_03474]

11. Formamidase, EC 3.5.1.49
   Formamide + H2O → Formate + H+ + Ammonium  (cytosol)
   Genes: 31800_02109
   Rhea http://identifiers.org/rhea/21948, http://identifiers.org/rhea/21949

12. Glutamate dehydrogenase (NAD), EC 1.4.1.2, 1.4.1.3, 1.4.1.4
   L-Glutamate + H2O + NAD+ → 2-Oxoglutarate + 2 H+ + NADH + Ammonia  (cytosol)
   Genes: 12633_01586
   Rhea http://identifiers.org/rhea/15133, http://identifiers.org/rhea/15134

13. Glutamate synthase (NADPH), EC 1.4.1.13
   2-Oxoglutarate + L-Glutamine + H+ + NADPH → 2 L-Glutamate + NADP+  (chloroplast)
   Genes: 12633_00292 or 12633_04367 or 12633_03638
   Rhea http://identifiers.org/rhea/15501, http://identifiers.org/rhea/15502

Genes: 12633_00289, PP_4286, 12633_01021, PP_5340, PP_0100, 12633_00867, 12633_04262, PP_1703, 12633_04347, PP_4288, tynA, tynB, 31800_02109, 12633_01687, 12633_01586, 12633_00292, 12633_04367, 12633_03638